AGORA2 Acinetobacter baumannii AB TG2026: Transport, periplasmatic (part 2 of 2)
Organism: Acinetobacter baumannii AB TG2026
311 reactions.

152. Glycyl-L-tyrosine diffusion extracellular to periplasm
   Glycyl-L-tyrosine [extracellular space] ⇌ Glycyl-L-tyrosine [periplasm]

153. Glycyl-L-tyrosine transport via ABC system, periplasmatic
   ATP [cytosol] + Glycyl-L-tyrosine [periplasm] + Water [cytosol] → ADP [cytosol] + Glycyl-L-tyrosine [cytosol] + proton [cytosol] + hydrogenphosphate [cytosol]

154. Glycine diffusion extracellular to periplasm
   Glycine [extracellular space] ⇌ Glycine [periplasm]

155. Glycine Reversible Transport via Proton Symport, periplasmatic
   Glycine [periplasm] + proton [periplasm] ⇌ Glycine [cytosol] + proton [cytosol]

156. Water diffusion extracellular to periplasm
   Water [extracellular space] ⇌ Water [periplasm]

157. H2O Transport via Diffusion, periplasmatic
   Water [periplasm] ⇌ Water [cytosol]

158. Malonate diffusion extracellular to periplasm
   Malonate [extracellular space] ⇌ Malonate [periplasm]

159. Transport of malonate [extraorganism-cytosol](secondary symport), periplasmatic
   Malonate [periplasm] + Sodium [periplasm] ⇌ Malonate [cytosol] + Sodium [cytosol]

160. Hexadecanoate (n-C16:0) diffusion extracellular to periplasm
   Hexadecanoate (n-C16:0) [extracellular space] ⇌ Hexadecanoate (n-C16:0) [periplasm]

161. Hexadecanoate transport via proton symport, periplasmatic
   proton [periplasm] + Hexadecanoate (n-C16:0) [periplasm] → proton [cytosol] + Hexadecanoate (n-C16:0) [cytosol]

162. hexanesulfonate diffusion extracellular to periplasm
   hexanesulfonate [extracellular space] ⇌ hexanesulfonate [periplasm]

163. hexanesulfonate transport via ABC system, periplasmatic
   ATP [cytosol] + Water [cytosol] + hexanesulfonate [periplasm] → ADP [cytosol] + proton [cytosol] + hexanesulfonate [cytosol] + hydrogenphosphate [cytosol]

164. Mercury (Hg+2) ABC transporter, periplasmatic
   ATP [cytosol] + Water [cytosol] + Hg2+ [cytosol] → ADP [cytosol] + proton [cytosol] + Hg2+ [periplasm] + hydrogenphosphate [cytosol]

165. Hg2+ diffusion extracellular to periplasm
   Hg2+ [extracellular space] ⇌ Hg2+ [periplasm]

166. L-histidine diffusion extracellular to periplasm
   L-histidine [extracellular space] ⇌ L-histidine [periplasm]

167. Transport of L-Histidine by Y+ Transporter, periplasmatic
   L-histidine [cytosol] ⇌ L-histidine [periplasm]

168. L-histidine transport via ABC system, periplasmatic, EC 3.6.3.21
   ATP [cytosol] + Water [cytosol] + L-histidine [periplasm] → ADP [cytosol] + proton [cytosol] + L-histidine [cytosol] + hydrogenphosphate [cytosol]

169. L histidine transport in via proton symport, periplasmatic
   proton [periplasm] + L-histidine [periplasm] → proton [cytosol] + L-histidine [cytosol]

170. Hypoxanthine diffusion extracellular to periplasm
   Hypoxanthine [extracellular space] ⇌ Hypoxanthine [periplasm]

171. Hypoxanthine Transport, periplasmatic
   Hypoxanthine [periplasm] ⇌ Hypoxanthine [cytosol]

172. proton diffusion extracellular to periplasm
   proton [extracellular space] ⇌ proton [periplasm]

173. L-isoleucine diffusion extracellular to periplasm
   L-isoleucine [extracellular space] ⇌ L-isoleucine [periplasm]

174. L-isoleucine reversible transport via proton symport, periplasmatic
   proton [periplasm] + L-isoleucine [periplasm] ⇌ proton [cytosol] + L-isoleucine [cytosol]

175. Isethionic acid diffusion extracellular to periplasm
   Isethionic acid [extracellular space] ⇌ Isethionic acid [periplasm]

176. isethionate transport via ABC system, periplasmatic
   ATP [cytosol] + Water [cytosol] + Isethionic acid [periplasm] → ADP [cytosol] + proton [cytosol] + Isethionic acid [cytosol] + hydrogenphosphate [cytosol]

177. D-lactate diffusion extracellular to periplasm
   D-lactate [extracellular space] ⇌ D-lactate [periplasm]

178. D-Lactate Transport via Proton Symport, periplasmatic
   proton [periplasm] + D-lactate [periplasm] ⇌ proton [cytosol] + D-lactate [cytosol]

179. L-lactate diffusion extracellular to periplasm
   L-lactate [extracellular space] ⇌ L-lactate [periplasm]

180. L-Lactate Reversible Transport via Proton Symport, periplasmatic
   proton [periplasm] + L-lactate [periplasm] ⇌ proton [cytosol] + L-lactate [cytosol]

181. L-cysteate(1-) diffusion extracellular to periplasm
   L-cysteate(1-) [extracellular space] ⇌ L-cysteate(1-) [periplasm]

182. L-cysteate transport via ABC system, periplasmatic
   L-cysteate(1-) [periplasm] + ATP [cytosol] + Water [cytosol] → L-cysteate(1-) [cytosol] + ADP [cytosol] + proton [cytosol] + hydrogenphosphate [cytosol]

183. L-leucine diffusion extracellular to periplasm
   L-leucine [extracellular space] ⇌ L-leucine [periplasm]

184. L-leucine reversible transport via proton symport, periplasmatic
   proton [periplasm] + L-leucine [periplasm] ⇌ proton [cytosol] + L-leucine [cytosol]

185. L-lysine diffusion extracellular to periplasm
   L-lysine [extracellular space] ⇌ L-lysine [periplasm]

186. L-lysine transport out via proton antiport (cytoplasm to extracellular), periplasmatic
   proton [periplasm] + L-lysine [cytosol] → proton [cytosol] + L-lysine [periplasm]

187. Maltose diffusion extracellular to periplasm
   Maltose [extracellular space] ⇌ Maltose [periplasm]

188. maltose transport via PEP:Pyr PTS, periplasmatic
   Maltose [periplasm] + Phosphoenolpyruvate [cytosol] → Maltose 6-phosphate [cytosol] + Pyruvate [cytosol]

189. (S)-malate(2-) diffusion extracellular to periplasm
   L-malate [extracellular space] ⇌ L-malate [periplasm]

190. Malate transport via proton symport (2 H), periplasmatic
   2 proton [periplasm] + L-malate [periplasm] → 2 proton [cytosol] + L-malate [cytosol]

191. L-malate reversible transport via proton symport, periplasmatic
   proton [periplasm] + L-malate [periplasm] ⇌ proton [cytosol] + L-malate [cytosol]

192. D-Mannose diffusion extracellular to periplasm
   D-Mannose [extracellular space] ⇌ D-Mannose [periplasm]

193. D-mannose transport via PEP:Pyr PTS, periplasmatic
   D-Mannose [periplasm] + Phosphoenolpyruvate [cytosol] → D-Mannose 6-phosphate [cytosol] + Pyruvate [cytosol]

194. methanol diffusion extracellular to periplasm
   methanol [extracellular space] ⇌ methanol [periplasm]

195. Methanol Diffusion, periplasmatic
   methanol [periplasm] ⇌ methanol [cytosol]

196. L-methionyl-L-alanine diffusion extracellular to periplasm
   L-methionyl-L-alanine [extracellular space] ⇌ L-methionyl-L-alanine [periplasm]

197. L-methionyl-L-alanine transport via ABC system, periplasmatic
   ATP [cytosol] + Water [cytosol] + L-methionyl-L-alanine [periplasm] → ADP [cytosol] + proton [cytosol] + L-methionyl-L-alanine [cytosol] + hydrogenphosphate [cytosol]

198. L-methionine-R-sulfoxide diffusion extracellular to periplasm
   L-methionine-R-sulfoxide [extracellular space] ⇌ L-methionine-R-sulfoxide [periplasm]

199. L-methionine R-oxide transport via ABC system, periplasmatic
   ATP [cytosol] + Water [cytosol] + L-methionine-R-sulfoxide [periplasm] → ADP [cytosol] + proton [cytosol] + L-methionine-R-sulfoxide [cytosol] + hydrogenphosphate [cytosol]

200. L-Methionine Sulfoxide diffusion extracellular to periplasm
   L-Methionine Sulfoxide [extracellular space] ⇌ L-Methionine Sulfoxide [periplasm]

201. L-methionine S-oxide transport via ABC system, periplasmatic
   ATP [cytosol] + Water [cytosol] + L-Methionine Sulfoxide [periplasm] → ADP [cytosol] + proton [cytosol] + L-Methionine Sulfoxide [cytosol] + hydrogenphosphate [cytosol]

202. D-Methionine diffusion extracellular to periplasm
   D-Methionine [extracellular space] ⇌ D-Methionine [periplasm]

203. D-methionine transport via ABC system, periplasmatic
   ATP [cytosol] + Water [cytosol] + D-Methionine [periplasm] → ADP [cytosol] + proton [cytosol] + D-Methionine [cytosol] + hydrogenphosphate [cytosol]

204. L-methionine diffusion extracellular to periplasm
   L-methionine [extracellular space] ⇌ L-methionine [periplasm]

205. L-methionine transport via ABC system, periplasmatic
   ATP [cytosol] + Water [cytosol] + L-methionine [periplasm] → ADP [cytosol] + proton [cytosol] + L-methionine [cytosol] + hydrogenphosphate [cytosol]

206. magnesium diffusion extracellular to periplasm
   magnesium [extracellular space] ⇌ magnesium [periplasm]

207. magnesium transport via ABC system, periplasmatic
   ATP [cytosol] + Water [cytosol] + magnesium [periplasm] → ADP [cytosol] + proton [cytosol] + magnesium [cytosol] + hydrogenphosphate [cytosol]

208. magnesium transport in/out via permease (no H+), periplasmatic
   magnesium [cytosol] ⇌ magnesium [periplasm]

209. Menaquinone Secretion/ Uptake (Menaquinone 8), periplasmatic
   Menaquinone 8 [cytosol] ⇌ Menaquinone 8 [periplasm]

210. Menaquinone 8 diffusion extracellular to periplasm
   Menaquinone 8 [extracellular space] ⇌ Menaquinone 8 [periplasm]

211. Mn2+ diffusion extracellular to periplasm
   Mn2+ [extracellular space] ⇌ Mn2+ [periplasm]

212. manganese transport in via proton symport, periplasmatic
   proton [periplasm] + Mn2+ [periplasm] → proton [cytosol] + Mn2+ [cytosol]

213. D-Mannitol diffusion extracellular to periplasm
   D-Mannitol [extracellular space] ⇌ D-Mannitol [periplasm]

214. mannitol transport via PEP:Pyr PTS, periplasmatic
   D-Mannitol [periplasm] + Phosphoenolpyruvate [cytosol] → D-Mannitol 1-phosphate [cytosol] + Pyruvate [cytosol]

215. 3-(n-Morpholino)Propanesulfonic Acid diffusion extracellular to periplasm
   3-(n-Morpholino)Propanesulfonic Acid [extracellular space] ⇌ 3-(n-Morpholino)Propanesulfonic Acid [periplasm]

216. MOPS transport via ABC system, periplasmatic
   ATP [cytosol] + Water [cytosol] + 3-(n-Morpholino)Propanesulfonic Acid [periplasm] → ADP [cytosol] + proton [cytosol] + 3-(n-Morpholino)Propanesulfonic Acid [cytosol] + hydrogenphosphate [cytosol]

217. methanesulfonate diffusion extracellular to periplasm
   methanesulfonate [extracellular space] ⇌ methanesulfonate [periplasm]

218. methanesulfonate transport via ABC system (periplasm), periplasmatic
   ATP [cytosol] + Water [cytosol] + methanesulfonate [periplasm] → ADP [cytosol] + proton [cytosol] + methanesulfonate [cytosol] + hydrogenphosphate [cytosol]

219. Sodium diffusion extracellular to periplasm
   Sodium [extracellular space] ⇌ Sodium [periplasm]

220. Nicotinate diffusion extracellular to periplasm
   Nicotinate [extracellular space] ⇌ Nicotinate [periplasm]

221. Uptake of Nicotinic Acid , periplasmatic
   Nicotinate [periplasm] → Nicotinate [cytosol]

222. Nitrosochloramphenicol diffusion extracellular to periplasm
   Nitrosochloramphenicol [extracellular space] ⇌ Nitrosochloramphenicol [periplasm]

223. Nitrosochloramphenicol transport, reversible, hypothetical reaction, periplasmatic
   Nitrosochloramphenicol [periplasm] ⇌ Nitrosochloramphenicol [cytosol]

224. Transport of Ammonium ion, periplasmatic
   Ammonium [periplasm] ⇌ Ammonium [cytosol]

225. Ammonium diffusion extracellular to periplasm
   Ammonium [extracellular space] ⇌ Ammonium [periplasm]

226. NMN diffusion extracellular to periplasm
   NMN [extracellular space] ⇌ NMN [periplasm]

227. NMN permease, periplasmatic
   NMN [periplasm] → NMN [cytosol]

228. Nitrite diffusion extracellular to periplasm
   Nitrite [extracellular space] ⇌ Nitrite [periplasm]

229. Nitrate diffusion extracellular to periplasm
   Nitrate [extracellular space] ⇌ Nitrate [periplasm]

230. nitrate transport via ABC system, periplasmatic, EC 3.6.3.26
   ATP [cytosol] + Water [cytosol] + Nitrate [periplasm] → ADP [cytosol] + proton [cytosol] + Nitrate [cytosol] + hydrogenphosphate [cytosol]

231. nitrate transport in via proton symport, periplasmatic
   proton [periplasm] + Nitrate [periplasm] → proton [cytosol] + Nitrate [cytosol]

232. Nitrazepam, Benzalin, Neozepam diffusion extracellular to periplasm
   Nitrazepam, Benzalin, Neozepam [extracellular space] ⇌ Nitrazepam, Benzalin, Neozepam [periplasm]

233. Nitrazepam transport, reversible, hypothetical reaction, periplasmatic
   Nitrazepam, Benzalin, Neozepam [periplasm] ⇌ Nitrazepam, Benzalin, Neozepam [cytosol]

234. O2 transport in via diffusion, periplasmatic
   O2 [periplasm] → O2 [cytosol]

235. O2 diffusion extracellular to periplasm
   O2 [extracellular space] ⇌ O2 [periplasm]

236. octadecanoate (n-C18:0) diffusion extracellular to periplasm
   octadecanoate (n-C18:0) [extracellular space] ⇌ octadecanoate (n-C18:0) [periplasm]

237. Octadecanoate transport via proton symport, periplasmatic
   proton [periplasm] + octadecanoate (n-C18:0) [periplasm] → proton [cytosol] + octadecanoate (n-C18:0) [cytosol]

238. Oxalate secretion by diffusion, periplasmatic
   oxalate(2-) [cytosol] → oxalate(2-) [periplasm]

239. oxalate(2-) diffusion extracellular to periplasm
   oxalate(2-) [extracellular space] ⇌ oxalate(2-) [periplasm]

240. phenylacetate diffusion extracellular to periplasm
   phenylacetate [extracellular space] ⇌ phenylacetate [periplasm]

241. phenylacetate transport in via proton symporter, periplasmatic
   proton [periplasm] + phenylacetate [periplasm] ⇌ proton [cytosol] + phenylacetate [cytosol]

242. Lead diffusion extracellular to periplasm
   Lead [extracellular space] ⇌ Lead [periplasm]

243. Lead (Pb+2) ABC transporter, periplasmatic
   ATP [cytosol] + Water [cytosol] + Lead [cytosol] → ADP [cytosol] + proton [cytosol] + Lead [periplasm] + hydrogenphosphate [cytosol]

244. Protoheme diffusion extracellular to periplasm
   Protoheme [extracellular space] ⇌ Protoheme [periplasm]

245. Heme transport via ABC system, periplasmatic
   ATP [cytosol] + Water [cytosol] + Protoheme [periplasm] → ADP [cytosol] + proton [cytosol] + Protoheme [cytosol] + hydrogenphosphate [cytosol]

246. L-phenylalanine diffusion extracellular to periplasm
   L-phenylalanine [extracellular space] ⇌ L-phenylalanine [periplasm]

247. L-phenylalanine transport via proton symport, periplasmatic
   proton [periplasm] + L-phenylalanine [periplasm] → proton [cytosol] + L-phenylalanine [cytosol]

248. Transport of L-Phenylalanine  via Diffusion, periplasmatic
   L-phenylalanine [periplasm] ⇌ L-phenylalanine [cytosol]

249. keto-phenylpyruvate diffusion extracellular to periplasm
   keto-phenylpyruvate [extracellular space] ⇌ keto-phenylpyruvate [periplasm]

250. Phenylpyruvate transport in via proton symport reversible, periplasmatic
   proton [periplasm] + keto-phenylpyruvate [periplasm] ⇌ proton [cytosol] + keto-phenylpyruvate [cytosol]

251. Pimelate diffusion extracellular to periplasm
   Pimelate [extracellular space] ⇌ Pimelate [periplasm]

252. pimelate transport via diffusion, reversible, periplasmatic
   Pimelate [periplasm] ⇌ Pimelate [cytosol]

253. phosphate transport via ABC system, periplasmatic
   ATP [cytosol] + Water [cytosol] + hydrogenphosphate [periplasm] → ADP [cytosol] + proton [cytosol] + 2 hydrogenphosphate [cytosol]

254. PIt6b irreversible, periplasmatic
   proton [periplasm] + hydrogenphosphate [periplasm] → proton [cytosol] + hydrogenphosphate [cytosol]

255. PIt7ir, periplasmatic
   3 Sodium [periplasm] + hydrogenphosphate [periplasm] → 3 Sodium [cytosol] + hydrogenphosphate [cytosol]

256. hydrogenphosphate diffusion extracellular to periplasm
   hydrogenphosphate [extracellular space] ⇌ hydrogenphosphate [periplasm]

257. (R)-Pantothenate diffusion extracellular to periplasm
   (R)-Pantothenate [extracellular space] ⇌ (R)-Pantothenate [periplasm]

258. Pantothenate sodium symporter, periplasmatic
   Sodium [periplasm] + (R)-Pantothenate [periplasm] → Sodium [cytosol] + (R)-Pantothenate [cytosol]

259. Diphosphate export via proton symport, periplasmatic
   proton [cytosol] + Diphosphate [cytosol] → proton [periplasm] + Diphosphate [periplasm]

260. Diphosphate diffusion extracellular to periplasm
   Diphosphate [extracellular space] ⇌ Diphosphate [periplasm]

261. L-proline diffusion extracellular to periplasm
   L-proline [extracellular space] ⇌ L-proline [periplasm]

262. Transport of Proline via Pat4, periplasmatic
   L-proline [periplasm] ⇌ L-proline [cytosol]

263. L-proline transport via ABC system, periplasmatic
   ATP [cytosol] + Water [cytosol] + L-proline [periplasm] → ADP [cytosol] + proton [cytosol] + hydrogenphosphate [cytosol] + L-proline [cytosol]

264. L proline transport in via proton symport, periplasmatic
   proton [periplasm] + L-proline [periplasm] → proton [cytosol] + L-proline [cytosol]

265. Na+/Proline-L Symporter, periplasmatic
   Sodium [periplasm] + L-proline [periplasm] → Sodium [cytosol] + L-proline [cytosol]

266. Putrescine diffusion extracellular to periplasm
   Putrescine [extracellular space] ⇌ Putrescine [periplasm]

267. Putrescine-ABC transport, periplasmatic, EC 3.6.3.31
   ATP [cytosol] + Water [cytosol] + Putrescine [periplasm] → ADP [cytosol] + proton [cytosol] + hydrogenphosphate [cytosol] + Putrescine [cytosol]

268. Riboflavin diffusion extracellular to periplasm
   Riboflavin [extracellular space] ⇌ Riboflavin [periplasm]

269. riboflavin transport in via proton symport reversible, periplasmatic
   proton [periplasm] + Riboflavin [periplasm] ⇌ proton [cytosol] + Riboflavin [cytosol]

270. Salicin diffusion extracellular to periplasm
   Salicin [extracellular space] ⇌ Salicin [periplasm]

271. salicin transport via PEP:Pyr PTS, periplasmatic
   Phosphoenolpyruvate [cytosol] + Salicin [periplasm] → Pyruvate [cytosol] + Salicin 6-phosphate [cytosol]

272. D-glucitol diffusion extracellular to periplasm
   D-glucitol [extracellular space] ⇌ D-glucitol [periplasm]

273. D sorbitol transport via PEPPyr PTS, periplasmatic
   Phosphoenolpyruvate [cytosol] + D-glucitol [periplasm] → Pyruvate [cytosol] + D-Sorbitol 6-phosphate [cytosol]

274. D-serine diffusion extracellular to periplasm
   D-serine [extracellular space] ⇌ D-serine [periplasm]

275. d_Serine transport via proton symport, periplasmatic
   proton [periplasm] + D-serine [periplasm] ⇌ proton [cytosol] + D-serine [cytosol]

276. L-serine diffusion extracellular to periplasm
   L-serine [extracellular space] ⇌ L-serine [periplasm]

277. Major Facilitator (Mfs) Tcdb:2.A.18.8.1, periplasmatic
   proton [periplasm] + L-serine [periplasm] → proton [cytosol] + L-serine [cytosol]

278. Major Facilitator (Mfs) Tcdb:2.A.1.44.1, periplasmatic
   L-serine [periplasm] ⇌ L-serine [cytosol]

279. sulfate diffusion extracellular to periplasm
   sulfate [extracellular space] ⇌ sulfate [periplasm]

280. sulfate transport in via proton symport, periplasmatic
   proton [periplasm] + sulfate [periplasm] ⇌ proton [cytosol] + sulfate [cytosol]

281. sulfate transport via ABC system, periplasmatic, EC 3.6.3.25
   ATP [cytosol] + Water [cytosol] + sulfate [periplasm] → ADP [cytosol] + proton [cytosol] + hydrogenphosphate [cytosol] + sulfate [cytosol]

282. Spermidine diffusion extracellular to periplasm
   Spermidine [extracellular space] ⇌ Spermidine [periplasm]

283. spermidine transport via ABC system, periplasmatic, EC 3.6.3.31
   ATP [cytosol] + Water [cytosol] + Spermidine [periplasm] → ADP [cytosol] + proton [cytosol] + hydrogenphosphate [cytosol] + Spermidine [cytosol]

284. Succinate diffusion extracellular to periplasm
   Succinate [extracellular space] ⇌ Succinate [periplasm]

285. succinate transport via proton symport (2 H), periplasmatic
   2 proton [periplasm] + Succinate [periplasm] → 2 proton [cytosol] + Succinate [cytosol]

286. Succinate transport via diffusion, periplasmatic
   Succinate [cytosol] ⇌ Succinate [periplasm]

287. Sucrose diffusion extracellular to periplasm
   Sucrose [extracellular space] ⇌ Sucrose [periplasm]

288. sucrose transport via PEP:Pyr PTS, periplasmatic
   Phosphoenolpyruvate [cytosol] + Sucrose [periplasm] → Pyruvate [cytosol] + Sucrose 6-phosphate [cytosol]

289. sulfoacetate diffusion extracellular to periplasm
   sulfoacetate [extracellular space] ⇌ sulfoacetate [periplasm]

290. sulfoacetate transport via ABC system, periplasmatic
   ATP [cytosol] + Water [cytosol] + sulfoacetate [periplasm] → ADP [cytosol] + proton [cytosol] + hydrogenphosphate [cytosol] + sulfoacetate [cytosol]

291. Taurine diffusion extracellular to periplasm
   Taurine [extracellular space] ⇌ Taurine [periplasm]

292. taurine transport via ABC system, periplasmatic, EC 3.6.3.36
   ATP [cytosol] + Water [cytosol] + Taurine [periplasm] → ADP [cytosol] + proton [cytosol] + hydrogenphosphate [cytosol] + Taurine [cytosol]

293. Thiamin diffusion extracellular to periplasm
   Thiamin [extracellular space] ⇌ Thiamin [periplasm]

294. Thiamine Transport in via Proton Antiport, periplasmatic
   proton [cytosol] + Thiamin [periplasm] ⇌ proton [periplasm] + Thiamin [cytosol]

295. Trehalose diffusion extracellular to periplasm
   Trehalose [extracellular space] ⇌ Trehalose [periplasm]

296. trehalose transport via PEP:Pyr PTS, periplasmatic, EC 2.7.1.69
   Phosphoenolpyruvate [cytosol] + Trehalose [periplasm] → Pyruvate [cytosol] + alpha,alpha-Trehalose 6-phosphate [cytosol]

297. L-tryptophan diffusion extracellular to periplasm
   L-tryptophan [extracellular space] ⇌ L-tryptophan [periplasm]

298. L-tryptophan reversible transport via proton symport, periplasmatic
   proton [periplasm] + L-tryptophan [periplasm] ⇌ proton [cytosol] + L-tryptophan [cytosol]

299. thiosulfate(2-) diffusion extracellular to periplasm
   thiosulfate(2-) [extracellular space] ⇌ thiosulfate(2-) [periplasm]

300. thiosulfate transport via ABC system, periplasmatic, EC 3.6.3.25
   ATP [cytosol] + Water [cytosol] + thiosulfate(2-) [periplasm] → ADP [cytosol] + proton [cytosol] + hydrogenphosphate [cytosol] + thiosulfate(2-) [cytosol]

301. tetradecanoate (n-C14:0) diffusion extracellular to periplasm
   tetradecanoate (n-C14:0) [extracellular space] ⇌ tetradecanoate (n-C14:0) [periplasm]

302. Tetradecanoate transport via proton symport, periplasmatic
   proton [periplasm] + tetradecanoate (n-C14:0) [periplasm] → proton [cytosol] + tetradecanoate (n-C14:0) [cytosol]

303. L-tyrosine diffusion extracellular to periplasm
   L-tyrosine [extracellular space] ⇌ L-tyrosine [periplasm]

304. L-tyrosine reversible transport via proton symport, periplasmatic
   proton [periplasm] + L-tyrosine [periplasm] ⇌ proton [cytosol] + L-tyrosine [cytosol]

305. uracil diffusion extracellular to periplasm
   uracil [extracellular space] ⇌ uracil [periplasm]

306. uracil transport in via proton symport, periplasmatic
   proton [periplasm] + uracil [periplasm] → proton [cytosol] + uracil [cytosol]

307. Urea diffusion extracellular to periplasm
   Urea [extracellular space] ⇌ Urea [periplasm]

308. L-valine diffusion extracellular to periplasm
   L-valine [extracellular space] ⇌ L-valine [periplasm]

309. L-valine reversible transport via proton symport, periplasmatic
   proton [periplasm] + L-valine [periplasm] ⇌ proton [cytosol] + L-valine [cytosol]

310. Xanthine diffusion extracellular to periplasm
   Xanthine [extracellular space] ⇌ Xanthine [periplasm]

311. xanthine transport in via proton symport, periplasmatic
   proton [periplasm] + Xanthine [periplasm] → proton [cytosol] + Xanthine [cytosol]